Galactose metabolism in Desulfovibrio fairfieldensis
Subsystem of 44742.0 (lanl/friendlyNets), a genome-scale metabolic model of Desulfovibrio fairfieldensis. It holds 3 reactions and 6 genes.
The model file names no subsystems; reactions are grouped by the subsystem or pathway that their identifiers have in BiGG, VMH, KEGG or MetaCyc, so a group may be only a fragment of its pathway.

1. ATP:D-tagatose-6-phosphate 1-phosphotransferase, EC 2.7.1.11, 2.7.1.144, 2.7.1.56
   D-Tagatose 6-phosphate + ATP => D-Tagatose 1,6-biphosphate + ADP + H+  (cytosol)
   Genes: WP_062254755.1

2. UDPglucose 4-epimerase, EC 5.1.3.2
   UDP-glucose <=> UDP-galactose  (cytosol)
   Genes: WP_062251371.1 or WP_062252222.1 or WP_083521993.1

3. Protein-N(pai)-phosphohistidine:sugar N(pai)-phosphotransferase, EC 2.7.1.69
   Dulcose + Protein N-pros-phosphohistidine <=> Protein histidine + Galactitol 1-phosphate  (cytosol)
   Genes: WP_008684161.1 or WP_008684160.1